One subsystem of 1033740.3 (emmamglass/ProbioticsAndWomensHealth), a genome-scale metabolic model of Kurthia senegalensis: 5 reactions and 4 genes.
The model file names no subsystems; reactions are grouped by the subsystem or pathway that their identifiers have in BiGG, VMH, KEGG or MetaCyc, so a group may be only a fragment of its pathway.
Identifiers like tsi:TSIB_0147 are KEGG genes, often of other species, which seem to stand in for this genome's matching genes.

- Propionate + ATP + CoA <=> ADP + Phosphate + Propionyl-CoA in the cytosol. Propanoate:CoA ligase (ADP-forming) (EC 6.2.1.13), encoded by tsi:TSIB_0147.
- CoA + Propionyladenylate <=> AMP + H+ + Propionyl-CoA in the cytosol. Propionyladenylate:Coa Propionyltransferase (EC 6.2.1.1, 6.2.1.17), encoded by rst:ATY39_09170.
- ATP + Propionate <=> Propionyl phosphate + ADP in the cytosol. ATP:propanoate phosphotransferase (EC 2.7.2.1, 2.7.2.15), encoded by achr:C2U31_11105.
- Glycerone-phosphate => Phosphate + 2-Oxopropanal in the cytosol. Glycerone-Phosphate Phosphate-Lyase (Methylglyoxal-Forming) (EC 4.2.3.3), encoded by lys:LBYS11_06985.
- ATP + Propionate => Propionyladenylate + PPi in the cytosol. ATP:propanoate adenyltransferase (EC 6.2.1.1, 6.2.1.17), encoded by rst:ATY39_09170.

Genes: tsi:TSIB_0147, achr:C2U31_11105, lys:LBYS11_06985, rst:ATY39_09170

Subsystem: Propanoate metabolism